Glycerolipid metabolism in an organism or community that the file does not name
Subsystem of kegg_model (ArnaudBelcour/kegg2bipartitegraph), a genome-scale metabolic model of an organism or community that the file does not name. It holds 50 reactions and 104 genes.

1. acyl-[acyl-carrier protein]:phosphate acyltransferase
   Acyl-[acyl-carrier protein] + Orthophosphate => Acyl phosphate + Acyl-carrier protein  (cytosol)
   Genes: K03621

2. acyl phosphoate:sn-glycerol 3-phosphate acyltransferase
   Acyl phosphate + sn-Glycerol 3-phosphate => 1-Acyl-sn-glycerol 3-phosphate + Orthophosphate  (cytosol)
   Genes: K08591

3. 1-acyl-sn-glycerol 3-phosphate phosphohydrolase
   1-Acyl-sn-glycerol 3-phosphate + H2O => 1-Acylglycerol + Orthophosphate  (cytosol)
   Genes: K14395 or K19283 or K23736 or K23737

4. 2,3-dehydroacyl-CoA:2-acylglycerol O-acyltransferase
   2,3-Dehydroacyl-CoA + 1-Acylglycerol => CoA + 1,2-Diacyl-sn-glycerol  (cytosol)
   Genes: K14456 or K14457 or K14458 or K29025

5. UDP-alpha-D-glucose:1,2-diacyl-sn-glycerol 3-beta-D-glucosyltransferase
   UDP-glucose + 1,2-Diacyl-sn-glycerol => UDP + 3-D-Glucosyl-1,2-diacylglycerol  (cytosol)
   Genes: K03429 or K19003 or K19004

6. UDP-alpha-D-glucose:1,2-diacyl-3-O-(beta-D-glucopyranosyl)-sn-glycerol 6-glucosyltransferase
   3-D-Glucosyl-1,2-diacylglycerol + UDP-glucose => Diglucosyldiacylglycerol + UDP  (cytosol)
   Genes: K03429 or K19004

7. phosphatidylglycerol:membrane-derived-oligosaccharide-D-glucose glycerophosphotransferase
   Phosphatidylglycerol + Diglucosyldiacylglycerol => 1,2-Diacyl-sn-glycerol + Glycerophosphoglycoglycerolipid  (cytosol)
   Genes: K19005

8. UDP-alpha-D-glucose:1,2-diacyl-sn-glycerol 3-alpha-D-glucosyltransferase
   UDP-glucose + 1,2-Diacyl-sn-glycerol => UDP + 1,2-Diacyl-3-alpha-D-glucosyl-sn-glycerol  (cytosol)
   Genes: K19002 or K27597

9. UDP-glucose:1,2-diacyl-3-O-(alpha-D-glucopyranosyl)-sn-glycerol (1->2) glucosyltransferase
   UDP-glucose + 1,2-Diacyl-3-alpha-D-glucosyl-sn-glycerol => UDP + alpha-Kojibiosyldiacylglycerol  (cytosol)
   Genes: K13677

10. phosphatidylglycerol:Glc-alpha1->2Glc-alpha1->3acyl2Gro glycerophosphotransferase
   Phosphatidylglycerol + alpha-Kojibiosyldiacylglycerol => 1,2-Diacyl-sn-glycerol + Glycerophosphoglycoglycerolipid  (cytosol)
   Genes: K19005

11. ATP:1,2-diacylglycerol 3-phosphotransferase
   ATP + 1,2-Diacyl-sn-glycerol => ADP + Phosphatidate  (cytosol)
   Genes: K00901 or K07029

12. 1,2-diacyl-sn-glycerol 3-phosphate phosphohydrolase
   Phosphatidate + H2O => 1,2-Diacyl-sn-glycerol + Orthophosphate  (cytosol)
   Genes: K01080 or K15728 or K18693

13. UDP-alpha-D-galactose:1,2-diacyl-sn-glycerol 3-beta-D-galactosyltransferase
   UDP-alpha-D-galactose + 1,2-Diacyl-sn-glycerol => UDP + 1,2-Diacyl-3-beta-D-galactosyl-sn-glycerol  (cytosol)
   Genes: K03715

14. CMP-N-acetylneuraminate:1,2-diacyl-3-beta-D-galactosyl-sn-glycerol N-acetylneuraminyltransferase
   CMP-N-acetylneuraminate + 1,2-Diacyl-3-beta-D-galactosyl-sn-glycerol => CMP + 1,2-Diacyl-3-[3-(alpha-D-N-acetylneuraminyl)-beta-D-galactosyl]-sn-glycerol  (cytosol)

15. UDP-alpha-D-galactose:1,2-diacyl-3-beta-D-galactosyl-sn-glycerol 6-alpha-D-galactosyltransferase
   1,2-Diacyl-3-beta-D-galactosyl-sn-glycerol + UDP-alpha-D-galactose => Digalactosyl-diacylglycerol + UDP  (cytosol)
   Genes: K09480

16. digalactosyl-diacylglycerol galactohydrolase
   Digalactosyl-diacylglycerol + H2O => 1,2-Diacyl-3-beta-D-galactosyl-sn-glycerol + D-Galactose  (cytosol)
   Genes: K01189 or K07406 or K07407

17. 3-beta-D-galactosyl-1,2-diacylglycerol:mono-beta-D-galactosyldiacyl glycerol beta-D-galactosyltransferase
   2 1,2-Diacyl-3-beta-D-galactosyl-sn-glycerol => 1,2-Diacyl-3-O-[beta-D-galactosyl-(1->6)-beta-D-galactosyl]-sn-glycerol + 1,2-Diacyl-sn-glycerol  (cytosol)
   Genes: K21362

18. UDP-sulfoquinovose:diacylglycerol alpha-D-sulfoquinovosyltransferase
   UDP-6-sulfoquinovose + 1,2-Diacyl-sn-glycerol => Sulfoquinovosyldiacylglycerol + UDP  (cytosol)
   Genes: K06119

19. phospholipid:1,2-diacyl-sn-glycerol O-acyltransferase
   Phospholipid + 1,2-Diacyl-sn-glycerol => Lysophospholipid + Triacylglycerol  (cytosol)
   Genes: K00679

20. triacylglycerol acylhydrolase
   Triacylglycerol + H2O => 1,2-Diacyl-sn-glycerol + Fatty acid  (cytosol)
   Genes: K01046 or K12298 or K13534 or K14073 or K14074 or K14075 or K14076 or K14452 or K14674 or K14675 or K16816 or K17900 or K22283 or K22284

21. 1,2-diacyl-3-beta-D-galactosyl-sn-glycerol acylhydrolase
   3-beta-D-Galactosyl-sn-glycerol + 2 Fatty acid => 1,2-Diacyl-3-beta-D-galactosyl-sn-glycerol + 2 H2O  (cytosol)

22. 3-beta-D-galactosyl-1,2-diacylglycerol:mono-beta-D-galactosylglycerol acyltransferase
   2 1,2-Diacyl-3-beta-D-galactosyl-sn-glycerol => 2-Acyl-3-O-(beta-D-galactosyl)-sn-glycerol + Acyl1-monogalactosyl-diacylglycerol  (cytosol)

23. acyl-[acyl-carrier protein]:D-galactosylacylglycerol O-acyltransferase
   Acyl-[acyl-carrier protein] + 2-Acyl-3-O-(beta-D-galactosyl)-sn-glycerol => Acyl-carrier protein + 1,2-Diacyl-3-beta-D-galactosyl-sn-glycerol  (cytosol)

24. glycerol acylhydrolase
   Glycerol + Fatty acid => Triacylglycerol  (cytosol)
   Genes: K01059

25. acyl-CoA:1,2-diacyl-sn-glycerol O-acyltransferase
   Triacylglycerol + CoA => 1,2-Diacyl-sn-glycerol + Acyl-CoA  (cytosol)
   Genes: K00635 or K11155 or K11160 or K14456 or K18851 or K22848 or K22849 or K27538 or K27539

26. acyl-CoA:sn-glycerol-3-phosphate 1-O-acyltransferase
   sn-Glycerol 3-phosphate + Acyl-CoA => 1-Acyl-sn-glycerol 3-phosphate + CoA  (cytosol)
   Genes: K00629 or K00630 or K00631 or K13506 or K13507 or K13508

27. acyl-CoA:2-acylglycerol O-acyltransferase
   Acyl-CoA + 1-Acylglycerol => CoA + 1,2-Diacyl-sn-glycerol  (cytosol)
   Genes: K14456 or K14457 or K14458 or K29025

28. 1,2-diacyl-sn-glycerol acylhydrolase
   1,2-Diacyl-sn-glycerol + H2O => 1-Acylglycerol + Fatty acid  (cytosol)
   Genes: K01046 or K12298 or K13534 or K14073 or K14074 or K14075 or K14076 or K14452 or K14674 or K14675 or K16816 or K17900 or K22283 or K22284

29. ATP:acylglycerol 3-phosphotransferase
   ATP + 1-Acylglycerol => ADP + 1-Acyl-sn-glycerol 3-phosphate  (cytosol)
   Genes: K09881

30. 1-acylglycerol acylhydrolase
   1-Acylglycerol + H2O => Glycerol + Fatty acid  (cytosol)
   Genes: K01054 or K25824 or K28801

31. glycerol:NAD+ oxidoreductase
   Glycerol + NAD+ => D-Glyceraldehyde + NADH + H+  (cytosol)
   Genes: K00011

32. D-glyceraldehyde:NAD+ oxidoreductase
   D-Glyceraldehyde + NAD+ + H2O => D-Glycerate + NADH + H+  (cytosol)
   Genes: K00128 or K00149 or K14085

33. ATP:(R)-glycerate 2-phosphotransferase
   D-Glycerate + ATP => 2-Phospho-D-glycerate + ADP  (cytosol)
   Genes: K00865 or K11529

34. ATP:(R)-glycerate 3-phosphotransferase
   ATP + D-Glycerate => ADP + 3-Phospho-D-glycerate  (cytosol)
   Genes: K15918

35. glycerol hydro-lyase (3-hydroxypropanal-forming)
   Glycerol => 3-Hydroxypropanal + H2O  (cytosol)
   Genes: K06120 or K06121 or K06122

36. glycerol:NAD+ 2-oxidoreductase
   Glycerol + NAD+ => Glycerone + NADH + H+  (cytosol)
   Genes: K00005 or K22251

37. phosphoenolpyruvate:glycerone phosphotransferase
   Phosphoenolpyruvate + Glycerone => Pyruvate + Glycerone phosphate  (cytosol)
   Genes: K05878 or K05879 or K05881

38. ATP:glycerone phosphotransferase
   ATP + Glycerone => ADP + Glycerone phosphate  (cytosol)
   Genes: K00863 or K28825

39. glycerol:(acceptor) 1-oxidoreductase;
   Glycerol + Acceptor => Glycerone + Reduced acceptor  (cytosol)
   Genes: K08261 or K28751

40. glycerol:NADP+ oxidoreductase
   Glycerol + NADP+ => D-Glyceraldehyde + NADPH + H+  (cytosol)
   Genes: K00002 or K00011 or K13979

41. ATP:glycerol 3-phosphotransferase
   ATP + Glycerol => ADP + sn-Glycerol 3-phosphate  (cytosol)
   Genes: K00864

42. sn-glycerol-3-phosphate phosphohydrolase
   sn-Glycerol 3-phosphate + H2O => Glycerol + Orthophosphate  (cytosol)
   Genes: K06116 or K06117 or K24189

43. glycerol:NADP+ 2-oxidoreductase (glycerone-forming)
   Glycerol + NADP+ => Glycerone + NADPH + H+  (cytosol)
   Genes: K18097

44. acyl-CoA:1-acyl-sn-glycerol-3-phosphate 2-O-acyltransferase
   Phosphatidate + CoA => 1-Acyl-sn-glycerol 3-phosphate + Acyl-CoA  (cytosol)
   Genes: K00655 or K13509 or K13513 or K13517 or K13519 or K13523 or K14674 or K19007 or K22831

45. R10864
   Glycerophosphoglycoglycerolipid => Lipoteichoic acid  (cytosol)

46. R10863
   Glycerophosphoglycoglycerolipid => Lipoteichoic acid  (cytosol)

47. 1,2-diacyl-3-O-(beta-D-glucopyranosyl)-sn-glycerol 4-epimerase
   3-D-Glucosyl-1,2-diacylglycerol => 1,2-Diacyl-3-beta-D-galactosyl-sn-glycerol  (cytosol)
   Genes: K20024

48. UTP:alpha-D-glucose-1-phosphate uridylyltransferase
   UTP + D-Glucose 1-phosphate => Diphosphate + UDP-glucose  (cytosol)
   Genes: K00963 or K12447 or K22920 or K28660

49. UDP-6-sulfo-6-deoxyglucose sulfohydrolase
   UDP-glucose + Sulfite => UDP-6-sulfoquinovose + H2O  (cytosol)
   Genes: K06118

50. propane-1,3-diol:NAD+ 1-oxidoreductase
   Propane-1,3-diol + NAD+ => 3-Hydroxypropanal + NADH + H+  (cytosol)
   Genes: K00086